EMBL GEMs Blastococcus endophyticus DSM 45413: Purine and Pyrimidine Biosynthesis
Organism: Blastococcus endophyticus DSM 45413
21 reactions and 26 genes.
The model file names no subsystems; reactions are grouped by the subsystem or pathway that their identifiers have in BiGG, VMH, KEGG or MetaCyc, so a group may be only a fragment of its pathway.

reaction | equation | compartment | EC | gene rule | PMID
ADSS: Adenylosuccinate synthase | L-Aspartate + GTP + IMP => N6-(1,2-Dicarboxyethyl)-AMP + GDP + 2 H+ + Phosphate | cytosol | 6.3.4.4 | WP_091944520.1 | -
ADSL1r: Adenylsuccinate lyase | N6-(1,2-Dicarboxyethyl)-AMP <=> AMP + Fumarate | cytosol | 4.3.2.2 | WP_091944533.1 | -
ADSL2r: Adenylosuccinate lyase | (S)-2-[5-Amino-1-(5-phospho-D-ribosyl)imidazole-4-carboxamido]succinate <=> 5-Amino-1-(5-Phospho-D-ribosyl)imidazole-4-carboxamide + Fumarate | cytosol | 4.3.2.2 | WP_091944533.1 | -
AICART: Phosphoribosylaminoimidazolecarboxamide formyltransferase | 10-Formyltetrahydrofolate + 5-Amino-1-(5-Phospho-D-ribosyl)imidazole-4-carboxamide <=> 5-Formamido-1-(5-phospho-D-ribosyl)imidazole-4-carboxamide + 5,6,7,8-Tetrahydrofolate | cytosol | 2.1.2.3 | WP_091941287.1 | -
IMPC: IMP cyclohydrolase | H2O + IMP <=> 5-Formamido-1-(5-phospho-D-ribosyl)imidazole-4-carboxamide | cytosol | 3.5.4.10 | WP_091941287.1 | -
GARFT: Phosphoribosylglycinamide formyltransferase | 10-Formyltetrahydrofolate + N1-(5-Phospho-D-ribosyl)glycinamide <=> N2-Formyl-N1-(5-phospho-D-ribosyl)glycinamide + H+ + 5,6,7,8-Tetrahydrofolate | cytosol | 2.1.2.2 | WP_091941285.1 | -
PRFGS: Phosphoribosylformylglycinamidine synthase | ATP + N2-Formyl-N1-(5-phospho-D-ribosyl)glycinamide + L-Glutamine + H2O => ADP + 2-(Formamido)-N1-(5-phospho-D-ribosyl)acetamidine + L-Glutamate + H+ + Phosphate | cytosol | 6.3.5.3 | WP_091944546.1 and WP_091944550.1 | -
PRAIS: Phosphoribosylaminoimidazole synthase | ATP + 2-(Formamido)-N1-(5-phospho-D-ribosyl)acetamidine => ADP + 5-amino-1-(5-phospho-D-ribosyl)imidazole + 2 H+ + Phosphate | cytosol | 6.3.3.1 | WP_091944569.1 | -
ASPCT: Aspartate carbamoyltransferase | L-Aspartate + Carbamoyl phosphate => N-Carbamoyl-L-aspartate + H+ + Phosphate | cytosol | 2.1.3.2 | WP_091943597.1 | -
DHORTS: Dihydroorotase | (S)-Dihydroorotate + H2O <=> N-Carbamoyl-L-aspartate + H+ | cytosol | 3.5.2.3 | WP_091942396.1 or WP_091943595.1 or WP_091944400.1 | -
CTPS2: CTP synthase (glutamine) | ATP + L-Glutamine + H2O + UTP => ADP + CTP + L-Glutamate + 2 H+ + Phosphate | cytosol | 6.3.4.2 | WP_091942830.1 | -
DHORD5: Dihydroorotic acid (menaquinone-8) | (S)-Dihydroorotate + Menaquinone 8 => Menaquinol 8 + Orotate | cytosol | - | WP_091943590.1 and WP_091943945.1 | -
ORPT: Orotate phosphoribosyltransferase | Orotidine 5'-phosphate + Diphosphate <=> Orotate + 5-Phospho-alpha-D-ribose 1-diphosphate | cytosol | 2.4.2.10 | WP_091944765.1 | -
GLUPRT: Glutamine phosphoribosyldiphosphate amidotransferase | L-Glutamine + H2O + 5-Phospho-alpha-D-ribose 1-diphosphate => L-Glutamate + Diphosphate + 5-Phospho-beta-D-ribosylamine | cytosol | 2.4.2.14 | WP_091943772.1 or WP_091944566.1 | -
PRAGSr: Phosphoribosylglycinamide synthase | ATP + Glycine + 5-Phospho-beta-D-ribosylamine <=> ADP + N1-(5-Phospho-D-ribosyl)glycinamide + H+ + Phosphate | cytosol | 6.3.4.13 | WP_091944530.1 | -
DHORDi: Dihydoorotic acid dehydrogenase  irreversible | (S)-Dihydroorotate + O2 => Hydrogen peroxide + Orotate | cytosol | 1.3.99.11 | WP_091943590.1 and WP_091943945.1 | -
IMPD: IMP dehydrogenase | H2O + IMP + Nicotinamide adenine dinucleotide => H+ + Nicotinamide adenine dinucleotide - reduced + Xanthosine 5'-phosphate | cytosol | 1.1.1.205 | WP_091942488.1 or (WP_091941250.1 and WP_091941252.1 and WP_091949307.1) | -
GMPS: GMP synthase | ATP + Ammonium + Xanthosine 5'-phosphate => AMP + GMP + 2 H+ + Diphosphate | cytosol | 6.3.5.2 | WP_091946954.1 | -
GMPS2: GMP synthase | ATP + L-Glutamine + H2O + Xanthosine 5'-phosphate => AMP + L-Glutamate + GMP + 2 H+ + Diphosphate | cytosol | 6.3.5.2 | WP_091941254.1 or WP_091946954.1 | -
OMPDC: Orotidine-5'-phosphate decarboxylase | H+ + Orotidine 5'-phosphate => CO2 + UMP | cytosol | 4.1.1.23 | WP_091943588.1 | -
PRASCSi: Phosphoribosylaminoimidazolesuccinocarboxamide synthase | 5-amino-1-(5-phospho-D-ribosyl)imidazole-4-carboxylate + L-Aspartate + ATP => (S)-2-[5-Amino-1-(5-phospho-D-ribosyl)imidazole-4-carboxamido]succinate + ADP + H+ + Phosphate | cytosol | 6.3.2.6 | WP_091944534.1 | -

Genes: WP_091944533.1, WP_091944520.1, WP_091941287.1, WP_091943597.1, WP_091942830.1, WP_091943590.1, WP_091943945.1, WP_091942396.1, WP_091943595.1, WP_091944400.1, WP_091941285.1, WP_091943772.1, WP_091944566.1, WP_091946954.1, WP_091941254.1, WP_091942488.1, WP_091941250.1, WP_091941252.1, WP_091949307.1, WP_091943588.1, WP_091944765.1, WP_091944530.1, WP_091944569.1, WP_091944534.1, WP_091944546.1, WP_091944550.1